One subsystem of AGORA2 Clostridium sp Marseille P299, a genome-scale metabolic model of Clostridium sp Marseille P299, version 2.01: 6 reactions and 12 genes.

1. N-acetylglutamate synthase, EC 2.3.1.1
   Acetyl-CoA + L-glutamate → N-acetyl-L-glutamate(2-) + CoA + H+  (cytosol)
   Genes: BN4220_RS13345 or (BN4220_RS06830 or BN4220_RS06420 or BN4220_RS15880 or BN4220_RS18710 or BN4220_RS05690 or BN4220_RS01255 or BN4220_RS06205)
   MetaNetX MNXR30582

2. N-acetyl-g-glutamyl-phosphate reductase, EC 1.2.1.38
   2-acetamido-5-oxopentanoate + NADP+ + phosphate ⇌ N-acetyl-L-gamma-glutamyl phosphate(3-) + H+ + NADPH  (cytosol)
   Genes: BN4220_RS13340
   MetaNetX MNXR571

3. Arginase, EC 3.5.3.1
   L-arginine + H2O → Ornithine + Urea  (cytosol)
   Genes: BN4220_RS16940
   Rhea 20572; KEGG R00551; MetaNetX MNXR95945

4. ornithine carbamoyltransferase, EC 2.1.3.3
   Carbamoyl phosphate + Ornithine ⇌ L-citrulline + H+ + phosphate  (cytosol)
   Genes: BN4220_RS08100
   MetaNetX MNXR51003

5. L-Glutamate 5-Semialdehyde Dehydratase (Spontaneous)
   L-Glutamate 5-semialdehyde → 1-Pyrroline-5-carboxylate + H2O + H+  (cytosol)
   Rhea 28237; KEGG R03314; MetaNetX MNXR99897

6. Spermidine Synthase, EC 2.5.1.16
   S-Adenosylmethioninamine + Putrescine → 5-Methylthioadenosine + H+ + Spermidine  (cytosol)
   Genes: BN4220_RS00955
   KEGG R01920; MetaNetX MNXR95860

Subsystem: Urea cycle